One subsystem of KBase model GCF_000019405.1, a genome-scale metabolic model of Histophilus somni 2336: 4 reactions and 3 genes.
The model file names no subsystems; reactions are grouped by the subsystem or pathway that their identifiers have in BiGG, VMH, KEGG or MetaCyc, so a group may be only a fragment of its pathway.

reaction | equation | compartment | EC | gene rule | PMID
3-Oxopropanoate:NAD+ oxidoreductase (decarboxylating, CoA-acetylating) | NAD + CoA + 3-Oxopropanoate ⇌ NADH + CO2 + Acetyl-CoA | cytosol | 1.2.1.18, 1.2.1.27 | HSM_RS02175 | -
3-Hydroxypropionyl-CoA hydro-lyase | 3-Hydroxypropanoyl-CoA ⇌ H2O + Acrylyl-CoA | cytosol | 4.2.1.116, 4.2.1.17 | HSM_RS03530 and HSM_RS05935 | -
L-aspartate 1-carboxy-lyase (beta-alanine-forming) | L-Aspartate + H+ → CO2 + beta-Alanine | cytosol | 4.1.1.11, 4.1.1.15 | - | -
(R)-Pantoate:beta-alanine ligase (AMP-forming) | ATP + beta-Alanine + Pantoate → PPi + AMP + 2 H+ + PAN | cytosol | 6.3.2.1 | - | -

Subsystem: beta-Alanine metabolism